One subsystem of AGORA2 Escherichia coli 180600, a genome-scale metabolic model of Escherichia coli 180600, version 2.01: 21 reactions and 23 genes.

- N2-Acetyl-L-aminoadipyl-delta-phosphate + NADPH -> N2-Acetyl-L-aminoadipate semialdehyde + NADP+ + phosphate in the cytosol. Lysine biosynthesis AAA pathway 2/AcetylCoA to Lysine, encoded by WP_001363239.1 or WP_000799956.1 or EC180600_RS20250.
- H2O + Lysopine + NADP+ <-> H+ + L-lysine + NADPH + Pyruvate in the cytosol. N2-(D-1-carboxylethyl)-L-lysine:NADP+ oxidoreductase (L-lysine-forming), encoded by WP_001391111.1 or EC180600_RS03665.
- L-lysine <-> (3S)-3,6-Diaminohexanoate in the cytosol. Lysine 2,3-aminomutase (EC 5.4.3.2), encoded by EC180600_RS24180.
- H+ + L-lysine -> 1,5-Diaminopentane + CO2 in the cytosol. lysine decarboxylase (EC 4.1.1.18), encoded by (WP_000978647.1 or WP_001295380.1) or EC180600_RS24085 or EC180600_RS02795.
- 1,5-Diaminopentane + 2-Oxoglutarate -> L-glutamate + H2O + H+ + Piperideine in the cytosol. Cadaverine aminotranferase, no gene assigned.
- 5-Aminopentanoate + 2-Oxoglutarate <-> L-glutamate + 5-Oxopentanoate in the cytosol. 5-aminopentanoate:2-oxoglutarate aminotransferase (EC 2.6.1.48), no gene assigned.
- 2-Oxoglutarate + N-Succinyl-LL-2,6-diaminoheptanedioate <-> L-glutamate + N-Succinyl-2-L-amino-6-oxoheptanedioate in the cytosol. succinyldiaminopimelate transaminase (EC 2.6.1.17), encoded by 1116105.3.3898_8.peg.
- H2O + NAD+ + 5-Oxopentanoate <-> Glutarate + 2 H+ + NADH in the cytosol. glutarate-semialdehyde:NAD+ oxidoreductase (EC 1.2.1.20), no gene assigned.
- ATP + CoA + Glutarate -> ADP + glutaryl-CoA(5-) + phosphate in the cytosol. glutaryl-CoA synthetase (EC 6.2.1.6), no gene assigned.
- 2 H2O + NAD+ + Piperideine -> 5-Aminopentanoate + H+ + NADH in the cytosol. Piperideine dehydrogenase (EC 1.5.1), no gene assigned.
- L-lysine <-> D-lysine in the cytosol. Lysine racemase, encoded by EC180600_RS14135 or EC180600_RS22525.
- D-lysine <-> 2,5-Diaminohexanoate in the cytosol. D-2,6-Diaminohexanoic acid 5,6-aminomutase, encoded by WP_000045304.1.
- L-Aspartate 4-semialdehyde + Pyruvate <-> 4-hydroxy-tetrahydrodipicolinate + H2O + H+ in the cytosol. 4-hydroxy-tetrahydrodipicolinate synthase, encoded by 1116105.3.2912.peg.
- 4-hydroxy-tetrahydrodipicolinate + H+ + NADH <-> H2O + NAD+ + 2,3,4,5-Tetrahydrodipicolinate in the cytosol. 4-hydroxy-tetrahydrodipicolinate reductase, encoded by 1116105.3.372.peg.
- H2O + Succinyl-CoA + 2,3,4,5-Tetrahydrodipicolinate -> CoA + N-Succinyl-2-L-amino-6-oxoheptanedioate in the cytosol. tetrahydrodipicolinate succinylase (EC 2.3.1.117), encoded by 1116105.3.522.peg.
- H2O + N6-Acetyl-LL-2,6-diaminoheptanedioate <-> LL-2,6-Diaminoheptanedioate + Acetate in the cytosol. N-acetyl-L,L-diaminopimelate deacetylase (EC 3.5.1.47), encoded by 1116105.3.4405_17.peg.
- LL-2,6-Diaminoheptanedioate <-> meso-2,6-Diaminoheptanedioate in the cytosol. diaminopimelate epimerase (EC 5.1.1.7), encoded by EC180600_RS22350 or WP_001160654.1.
- meso-2,6-Diaminoheptanedioate + H+ -> CO2 + L-lysine in the cytosol. diaminopimelate decarboxylase (EC 4.1.1.20), encoded by 1116105.3.2584_21.peg.
- S-Adenosyl-L-methionine + Peptidyl-L-lysine -> Protein N6-Methyl-L-Lysine + S-Adenosyl-L-homocysteine in the cytosol. HMR 6975 (EC 2.1.1.43), encoded by EC180600_RS13605.
- Protein N6-Methyl-L-Lysine + S-Adenosyl-L-methionine -> Protein N6,N6-dimethyl-L-lysine + S-Adenosyl-L-homocysteine in the cytosol. S-Adenosyl-L-Methionine:Cytochrome-C-L-Lysine N6-Methyltransferase (EC 2.1.1.43), encoded by EC180600_RS13605.
- H2O + N-Succinyl-LL-2,6-diaminoheptanedioate -> LL-2,6-Diaminoheptanedioate + Succinate in the cytosol. succinyl-diaminopimelate desuccinylase (EC 3.5.1.18), encoded by 1116105.3.2903.peg.

Subsystem: Lysine metabolism